filtered-Reactions.tbl (DriesClose/Validation-PaRMMoSaHN): photorespiration II
Organism: an organism or community that the file does not name
4 reactions and 2 genes.

reaction | equation | compartment | EC | gene rule | PMID
2-Phospho-D-glycerate 2,3-phosphomutase | 2-Phospho-D-glycerate ⇌ 3-Phosphoglycerate | cytosol | 5.4.2.12 | NOEMGP_21575 | -
Glycolate oxidase | Ubiquinone-8 + Glycolate → Glyoxalate + Ubiquinol-8 | cytosol | 1.1.99.14 | NOEMGP_05255 | -
Glycolate:(FAD) 2-oxidoreductase | H+ + FAD + Glycolate → Glyoxalate + FADH2 | cytosol | 1.1.99.14 | NOEMGP_05255 | -
Glycolate dehydrogenase (NAD) | NAD + Glycolate → H+ + Glyoxalate + NADH | cytosol | 1.1.99.14 | NOEMGP_05255 | -

Genes: NOEMGP_21575, NOEMGP_05255